blankName (saracardoso/Metabolic_Models): Transport reactions (part 7 of 21)
Organism: Homo sapiens
4034 reactions and 586 genes.

979. MAR05850
   histidine [cytosol] + methionine [extracellular] + Na+ [extracellular] => histidine [extracellular] + methionine [cytosol] + Na+ [cytosol]
   Genes: SLC7A6
   Evidence: PMID 14770309, 14770310

980. MAR05957
   glutamine [cytosol] + histidine [extracellular] => glutamine [extracellular] + histidine [cytosol]
   Genes: SLC7A9 and SLC7A6 and SLC3A1
   Evidence: PMID 14770309, 14770310 Closed in the default model.

981. Transport of L-Glutamine by Atb0 Transporter
   chloride [extracellular] + glutamine [extracellular] + 2 Na+ [extracellular] => chloride [cytosol] + glutamine [cytosol] + 2 Na+ [cytosol]
   Genes: SLC6A14
   Evidence: PMID 18195088 Closed in the default model.

982. MAR05769
   glutamine [cytosol] + Na+ [extracellular] + valine [extracellular] => glutamine [extracellular] + Na+ [cytosol] + valine [cytosol]
   Genes: SLC7A6
   Evidence: PMID 14770309, 14770310

983. Glutamine Transport by B0At3
   chloride [extracellular] + glutamine [extracellular] + Na+ [extracellular] => chloride [cytosol] + glutamine [cytosol] + Na+ [cytosol]
   Genes: CLTRN and SLC6A18 Closed in the default model.

984. MAR05784
   glutamine [cytosol] + Na+ [extracellular] + threonine [extracellular] => glutamine [extracellular] + Na+ [cytosol] + threonine [cytosol]
   Genes: SLC7A6 or SLC1A5
   Evidence: PMID 14770309, 14770310 Closed in the default model.

985. MAR05644
   Na+ [extracellular] + serine [extracellular] + threonine [cytosol] => Na+ [cytosol] + serine [cytosol] + threonine [extracellular]
   Genes: SLC7A6 or SLC1A5 or SLC1A4
   Evidence: PMID 14770309, 14770310 Closed in the default model.

986. MAR05501
   serine [cytosol] + tryptophan [extracellular] => serine [extracellular] + tryptophan [cytosol]
   Genes: SLC7A5
   Evidence: PMID 14770309, 14770310 Closed in the default model.

987. MAR05079
   serine [extracellular] => serine [cytosol]
   Genes: (SLC7A8 and SLC3A2) or SLC7A2 or SLC7A5 or SLC36A1 or SLC7A10 or SLC7A1 or SLC43A1 or SLC7A7 or SLC7A3 or SLC43A2
   Evidence: PMID 12930836, 16288981, 911815, 10049700, 10574970, 11389679, 11557028, 11564694, 12824232, 14574404 Closed in the default model.

988. MAR05503
   serine [cytosol] + tyrosine [extracellular] => serine [extracellular] + tyrosine [cytosol]
   Genes: SLC7A5
   Evidence: PMID 14770309, 14770310 Closed in the default model.

989. MAR05500
   methionine [cytosol] + serine [extracellular] => methionine [extracellular] + serine [cytosol]
   Genes: SLC7A5
   Evidence: PMID 14770309, 14770310 Closed in the default model.

990. MAR05324
   methionine [extracellular] + Na+ [extracellular] => methionine [cytosol] + Na+ [cytosol]
   Genes: SLC6A15 or SLC38A1 or SLC38A2 or SLC38A4 or SLC6A19 or SLC22A5 or SLC6A14
   Evidence: PMID 12845534 Closed in the default model.

991. MAR05073
   methionine [cytosol] => methionine [extracellular]
   Genes: (SLC7A8 and SLC3A2) or SLC7A2 or SLC7A5 or SLC36A1 or SLC7A1 or SLC43A1 or SLC7A7 or SLC7A3 or SLC43A2
   Evidence: PMID 12930836, 16288981, 911815, 10049700, 10574970, 11389679, 11557028, 11564694, 12824232, 14574404 Closed in the default model.

992. MAR05516
   leucine [cytosol] + methionine [extracellular] <=> leucine [extracellular] + methionine [cytosol]
   Genes: SLC7A5 and SLC3A2
   Evidence: PMID 14770309, 14770310

993. MAR05561
   homoserine [cytosol] + leucine [extracellular] => homoserine [extracellular] + leucine [cytosol]
   Genes: SLC7A5
   Evidence: PMID 14770309, 14770310 Closed in the default model.

994. MAR05799
   glutamine [cytosol] + homoserine [extracellular] + Na+ [extracellular] => glutamine [extracellular] + homoserine [cytosol] + Na+ [cytosol]
   Genes: SLC7A6
   Evidence: PMID 14770309, 14770310

995. MAR05510
   homoserine [cytosol] + serine [extracellular] => homoserine [extracellular] + serine [cytosol]
   Genes: SLC7A5
   Evidence: PMID 14770309, 14770310 Closed in the default model.

996. MAR05800
   homoserine [extracellular] + Na+ [extracellular] + serine [cytosol] => homoserine [cytosol] + Na+ [cytosol] + serine [extracellular]
   Genes: SLC7A6
   Evidence: PMID 14770309, 14770310

997. MAR05521
   homoserine [cytosol] + methionine [extracellular] => homoserine [extracellular] + methionine [cytosol]
   Genes: SLC7A5
   Evidence: PMID 14770309, 14770310 Closed in the default model.

998. MAR05801
   homoserine [extracellular] + methionine [cytosol] + Na+ [extracellular] => homoserine [cytosol] + methionine [extracellular] + Na+ [cytosol]
   Genes: SLC7A6
   Evidence: PMID 14770309, 14770310

999. MAR05531
   homoserine [cytosol] + tryptophan [extracellular] => homoserine [extracellular] + tryptophan [cytosol]
   Genes: SLC7A5 or ABCA1
   Evidence: PMID 14770309, 14770310 Closed in the default model.

1000. MAR05802
   homoserine [extracellular] + Na+ [extracellular] + tryptophan [cytosol] => homoserine [cytosol] + Na+ [cytosol] + tryptophan [extracellular]
   Genes: SLC7A6
   Evidence: PMID 14770309, 14770310

1001. MAR05540
   homoserine [cytosol] + phenylalanine [extracellular] => homoserine [extracellular] + phenylalanine [cytosol]
   Genes: SLC7A5 or ABCA1
   Evidence: PMID 14770309, 14770310 Closed in the default model.

1002. MAR05803
   homoserine [extracellular] + Na+ [extracellular] + phenylalanine [cytosol] => homoserine [cytosol] + Na+ [cytosol] + phenylalanine [extracellular]
   Genes: SLC7A6
   Evidence: PMID 14770309, 14770310

1003. MAR05548
   homoserine [cytosol] + tyrosine [extracellular] => homoserine [extracellular] + tyrosine [cytosol]
   Genes: SLC7A5
   Evidence: PMID 14770309, 14770310 Closed in the default model.

1004. MAR05804
   homoserine [extracellular] + Na+ [extracellular] + tyrosine [cytosol] => homoserine [cytosol] + Na+ [cytosol] + tyrosine [extracellular]
   Genes: SLC7A6
   Evidence: PMID 14770309, 14770310

1005. MAR05566
   homoserine [cytosol] + proline [extracellular] => homoserine [extracellular] + proline [cytosol]
   Genes: SLC7A5
   Evidence: PMID 14770309, 14770310 Closed in the default model.

1006. MAR05805
   cysteine [cytosol] + homoserine [extracellular] + Na+ [extracellular] => cysteine [extracellular] + homoserine [cytosol] + Na+ [cytosol]
   Genes: SLC7A6
   Evidence: PMID 14770309, 14770310

1007. MAR06377
   cysteine [extracellular] + Na+ [extracellular] => cysteine [cytosol] + Na+ [cytosol]
   Genes: SLC6A15 or SLC1A5 or SLC1A4 or SLC38A4 or SLC6A19 or SLC6A14
   Evidence: PMID 12845534, 10823827, 11452978, 15632147 Closed in the default model.

1008. MAR05775
   cysteine [cytosol] + Na+ [extracellular] + valine [extracellular] => cysteine [extracellular] + Na+ [cytosol] + valine [cytosol]
   Genes: SLC7A6
   Evidence: PMID 14770309, 14770310

1009. MAR09599
   chloride [extracellular] + cysteine [extracellular] + 2 Na+ [extracellular] => chloride [cytosol] + cysteine [cytosol] + 2 Na+ [cytosol]
   Genes: SLC6A9 or SLC6A14 Closed in the default model.

1010. MAR05790
   cysteine [cytosol] + Na+ [extracellular] + threonine [extracellular] => cysteine [extracellular] + Na+ [cytosol] + threonine [cytosol]
   Genes: SLC7A6 or SLC1A5 or SLC1A4
   Evidence: PMID 14770309, 14770310 Closed in the default model.

1011. Transport of L-Cysteine with Symport of Sodium And Antiport of Proton by Snat5 Transporter
   cysteine [extracellular] + H+ [cytosol] + Na+ [extracellular] => cysteine [cytosol] + H+ [extracellular] + Na+ [cytosol]
   Genes: SLC38A5
   Evidence: PMID 12845534, 4652039, 18195088 Closed in the default model.

1012. MAR05820
   cysteine [cytosol] + isoleucine [extracellular] + Na+ [extracellular] => cysteine [extracellular] + isoleucine [cytosol] + Na+ [cytosol]
   Genes: SLC7A6
   Evidence: PMID 14770309, 14770310

1013. Cysteine Transport by B0At3
   chloride [extracellular] + cysteine [extracellular] + Na+ [extracellular] => chloride [cytosol] + cysteine [cytosol] + Na+ [cytosol]
   Genes: CLTRN and SLC6A18 Closed in the default model.

1014. MAR05915
   cysteine [cytosol] + lysine [extracellular] => cysteine [extracellular] + lysine [cytosol]
   Genes: SLC7A9 and SLC7A6 and SLC3A1
   Evidence: PMID 14770309, 14770310 Closed in the default model.

1015. MAR05847
   lysine [cytosol] + methionine [extracellular] + Na+ [extracellular] => lysine [extracellular] + methionine [cytosol] + Na+ [cytosol]
   Genes: SLC7A6
   Evidence: PMID 14770309, 14770310

1016. MAR05908
   alanine [cytosol] + lysine [extracellular] => alanine [extracellular] + lysine [cytosol]
   Genes: SLC7A9 and SLC7A6 and SLC3A1
   Evidence: PMID 14770309, 14770310 Closed in the default model.

1017. MAR05852
   lysine [cytosol] + Na+ [extracellular] + tryptophan [extracellular] => lysine [extracellular] + Na+ [cytosol] + tryptophan [cytosol]
   Genes: SLC7A6
   Evidence: PMID 14770309, 14770310

1018. MAR05909
   glutamine [cytosol] + lysine [extracellular] => glutamine [extracellular] + lysine [cytosol]
   Genes: SLC7A9 and SLC7A6 and SLC3A1
   Evidence: PMID 14770309, 14770310 Closed in the default model.

1019. MAR05857
   lysine [cytosol] + Na+ [extracellular] + phenylalanine [extracellular] => lysine [extracellular] + Na+ [cytosol] + phenylalanine [cytosol]
   Genes: SLC7A6
   Evidence: PMID 14770309, 14770310

1020. MAR05910
   lysine [extracellular] + serine [cytosol] => lysine [cytosol] + serine [extracellular]
   Genes: SLC7A9 and SLC7A6 and SLC3A1
   Evidence: PMID 14770309, 14770310 Closed in the default model.

1021. MAR05862
   lysine [cytosol] + Na+ [extracellular] + tyrosine [extracellular] => lysine [extracellular] + Na+ [cytosol] + tyrosine [cytosol]
   Genes: SLC7A6
   Evidence: PMID 14770309, 14770310

1022. MAR05911
   lysine [extracellular] + methionine [cytosol] => lysine [cytosol] + methionine [extracellular]
   Genes: SLC7A9 and SLC7A6 and SLC3A1
   Evidence: PMID 14770309, 14770310 Closed in the default model.

1023. MAR05872
   leucine [extracellular] + lysine [cytosol] + Na+ [extracellular] => leucine [cytosol] + lysine [extracellular] + Na+ [cytosol]
   Genes: SLC7A6
   Evidence: PMID 14770309, 14770310

1024. MAR05526
   leucine [cytosol] + tryptophan [extracellular] => leucine [extracellular] + tryptophan [cytosol]
   Genes: SLC7A5
   Evidence: PMID 14770309, 14770310 Closed in the default model.

1025. MAR05562
   isoleucine [cytosol] + leucine [extracellular] => isoleucine [extracellular] + leucine [cytosol]
   Genes: SLC7A5
   Evidence: PMID 14770309, 14770310 Closed in the default model.

1026. MAR05316
   isoleucine [extracellular] + Na+ [extracellular] => isoleucine [cytosol] + Na+ [cytosol]
   Genes: SLC6A15 or SLC6A19 or SLC6A14
   Evidence: PMID 12930836, 17322374 Closed in the default model.

1027. MAR05092
   isoleucine [cytosol] => isoleucine [extracellular]
   Genes: (SLC7A8 and SLC3A2) or SLC7A2 or SLC7A5 or SLC36A1 or SLC7A1 or SLC43A1 or SLC7A7 or SLC7A3 or SLC43A2
   Evidence: PMID 12930836, 16288981, 911815, 10049700, 10574970, 11389679, 11557028, 11564694, 12824232, 14574404 Closed in the default model.

1028. MAR05577
   homoserine [cytosol] + isoleucine [extracellular] => homoserine [extracellular] + isoleucine [cytosol]
   Genes: SLC7A5
   Evidence: PMID 14770309, 14770310 Closed in the default model.

1029. MAR05806
   homoserine [extracellular] + leucine [cytosol] + Na+ [extracellular] => homoserine [cytosol] + leucine [extracellular] + Na+ [cytosol]
   Genes: SLC7A6
   Evidence: PMID 14770309, 14770310

1030. MAR05573
   homoserine [cytosol] + valine [extracellular] => homoserine [extracellular] + valine [cytosol]
   Genes: SLC7A5
   Evidence: PMID 14770309, 14770310 Closed in the default model.

1031. MAR05807
   homoserine [extracellular] + Na+ [extracellular] + proline [cytosol] => homoserine [cytosol] + Na+ [cytosol] + proline [extracellular]
   Genes: SLC7A6
   Evidence: PMID 14770309, 14770310

1032. MAR05575
   homoserine [cytosol] + threonine [extracellular] => homoserine [extracellular] + threonine [cytosol]
   Genes: SLC7A5
   Evidence: PMID 14770309, 14770310 Closed in the default model.

1033. MAR05808
   asparagine [cytosol] + homoserine [extracellular] + Na+ [extracellular] => asparagine [extracellular] + homoserine [cytosol] + Na+ [cytosol]
   Genes: SLC7A6
   Evidence: PMID 14770309, 14770310

1034. MAR05645
   homoserine [cytosol] + Na+ [extracellular] + serine [extracellular] => homoserine [extracellular] + Na+ [cytosol] + serine [cytosol]
   Genes: SLC7A6 or SLC7A5
   Evidence: PMID 14770309, 14770310 Closed in the default model.

1035. MAR05809
   homoserine [extracellular] + Na+ [extracellular] + valine [cytosol] => homoserine [cytosol] + Na+ [cytosol] + valine [extracellular]
   Genes: SLC7A6
   Evidence: PMID 14770309, 14770310

1036. MAR05660
   homoserine [cytosol] + methionine [extracellular] + Na+ [extracellular] => homoserine [extracellular] + methionine [cytosol] + Na+ [cytosol]
   Genes: SLC7A6 or SLC7A5
   Evidence: PMID 14770309, 14770310 Closed in the default model.

1037. MAR05810
   homoserine [extracellular] + Na+ [extracellular] + threonine [cytosol] => homoserine [cytosol] + Na+ [cytosol] + threonine [extracellular]
   Genes: SLC7A6
   Evidence: PMID 14770309, 14770310

1038. MAR05675
   homoserine [cytosol] + Na+ [extracellular] + tryptophan [extracellular] => homoserine [extracellular] + Na+ [cytosol] + tryptophan [cytosol]
   Genes: SLC7A6 or SLC7A5
   Evidence: PMID 14770309, 14770310

1039. MAR05811
   homoserine [extracellular] + isoleucine [cytosol] + Na+ [extracellular] => homoserine [cytosol] + isoleucine [extracellular] + Na+ [cytosol]
   Genes: SLC7A6
   Evidence: PMID 14770309, 14770310

1040. MAR05690
   homoserine [cytosol] + Na+ [extracellular] + phenylalanine [extracellular] => homoserine [extracellular] + Na+ [cytosol] + phenylalanine [cytosol]
   Genes: SLC7A6
   Evidence: PMID 14770309, 14770310

1041. MAR05897
   homoserine [extracellular] + lysine [cytosol] + Na+ [extracellular] => homoserine [cytosol] + lysine [extracellular] + Na+ [cytosol]
   Genes: SLC7A6
   Evidence: PMID 14770309, 14770310

1042. MAR05705
   homoserine [cytosol] + Na+ [extracellular] + tyrosine [extracellular] => homoserine [extracellular] + Na+ [cytosol] + tyrosine [cytosol]
   Genes: SLC7A6
   Evidence: PMID 14770309, 14770310

1043. MAR05899
   homoserine [extracellular] + Na+ [extracellular] + ornithine [cytosol] => homoserine [cytosol] + Na+ [cytosol] + ornithine [extracellular]
   Genes: SLC7A6
   Evidence: PMID 14770309, 14770310

1044. MAR05735
   homoserine [cytosol] + leucine [extracellular] + Na+ [extracellular] => homoserine [extracellular] + leucine [cytosol] + Na+ [cytosol]
   Genes: SLC7A6
   Evidence: PMID 14770309, 14770310

1045. MAR05900
   histidine [cytosol] + homoserine [extracellular] + Na+ [extracellular] => histidine [extracellular] + homoserine [cytosol] + Na+ [cytosol]
   Genes: SLC7A6
   Evidence: PMID 14770309, 14770310

1046. MAR05958
   histidine [extracellular] + serine [cytosol] => histidine [cytosol] + serine [extracellular]
   Genes: SLC7A9 and SLC7A6 and SLC3A1
   Evidence: PMID 14770309, 14770310 Closed in the default model.

1047. MAR05855
   histidine [cytosol] + Na+ [extracellular] + tryptophan [extracellular] => histidine [extracellular] + Na+ [cytosol] + tryptophan [cytosol]
   Genes: SLC7A6
   Evidence: PMID 14770309, 14770310

1048. MAR05959
   histidine [extracellular] + methionine [cytosol] => histidine [cytosol] + methionine [extracellular]
   Genes: SLC7A9 and SLC7A6 and SLC3A1
   Evidence: PMID 14770309, 14770310 Closed in the default model.

1049. MAR05860
   histidine [cytosol] + Na+ [extracellular] + phenylalanine [extracellular] => histidine [extracellular] + Na+ [cytosol] + phenylalanine [cytosol]
   Genes: SLC7A6
   Evidence: PMID 14770309, 14770310

1050. MAR05960
   histidine [extracellular] + tryptophan [cytosol] => histidine [cytosol] + tryptophan [extracellular]
   Genes: SLC7A9 and SLC7A6 and SLC3A1
   Evidence: PMID 14770309, 14770310 Closed in the default model.

1051. MAR05865
   histidine [cytosol] + Na+ [extracellular] + tyrosine [extracellular] => histidine [extracellular] + Na+ [cytosol] + tyrosine [cytosol]
   Genes: SLC7A6
   Evidence: PMID 14770309, 14770310

1052. MAR05961
   histidine [extracellular] + phenylalanine [cytosol] => histidine [cytosol] + phenylalanine [extracellular]
   Genes: SLC7A9 and SLC7A6 and SLC3A1
   Evidence: PMID 14770309, 14770310 Closed in the default model.

1053. MAR05875
   histidine [cytosol] + leucine [extracellular] + Na+ [extracellular] => histidine [extracellular] + leucine [cytosol] + Na+ [cytosol]
   Genes: SLC7A6
   Evidence: PMID 14770309, 14770310

1054. MAR05962
   histidine [extracellular] + tyrosine [cytosol] => histidine [cytosol] + tyrosine [extracellular]
   Genes: SLC7A9 and SLC7A6 and SLC3A1
   Evidence: PMID 14770309, 14770310 Closed in the default model.

1055. MAR05880
   histidine [cytosol] + Na+ [extracellular] + proline [extracellular] => histidine [extracellular] + Na+ [cytosol] + proline [cytosol]
   Genes: SLC7A6
   Evidence: PMID 14770309, 14770310

1056. MAR05963
   cysteine [cytosol] + histidine [extracellular] => cysteine [extracellular] + histidine [cytosol]
   Genes: SLC7A9 and SLC7A6 and SLC3A1
   Evidence: PMID 14770309, 14770310 Closed in the default model.

1057. MAR05890
   histidine [cytosol] + Na+ [extracellular] + valine [extracellular] => histidine [extracellular] + Na+ [cytosol] + valine [cytosol]
   Genes: SLC7A6
   Evidence: PMID 14770309, 14770310

1058. MAR05964
   histidine [extracellular] + leucine [cytosol] => histidine [cytosol] + leucine [extracellular]
   Genes: SLC7A9 and SLC7A6 and SLC3A1
   Evidence: PMID 14770309, 14770310 Closed in the default model.

1059. MAR05895
   histidine [cytosol] + Na+ [extracellular] + threonine [extracellular] => histidine [extracellular] + Na+ [cytosol] + threonine [cytosol]
   Genes: SLC7A6
   Evidence: PMID 14770309, 14770310

1060. MAR05965
   histidine [extracellular] + proline [cytosol] => histidine [cytosol] + proline [extracellular]
   Genes: SLC7A9 and SLC7A6 and SLC3A1
   Evidence: PMID 14770309, 14770310 Closed in the default model.

1061. MAR05905
   histidine [cytosol] + isoleucine [extracellular] + Na+ [extracellular] => histidine [extracellular] + isoleucine [cytosol] + Na+ [cytosol]
   Genes: SLC7A6
   Evidence: PMID 14770309, 14770310

1062. MAR05966
   asparagine [cytosol] + histidine [extracellular] => asparagine [extracellular] + histidine [cytosol]
   Genes: SLC7A9 and SLC7A6 and SLC3A1
   Evidence: PMID 14770309, 14770310 Closed in the default model.

1063. MAR06303
   H+ [cytosol] + histidine [cytosol] + lysine [mitochondria] => H+ [mitochondria] + histidine [mitochondria] + lysine [cytosol]
   Genes: SLC25A2
   Evidence: PMID 14598172 Closed in the default model.

1064. MAR06304
   histidine [mitochondria] + lysine [cytosol] + H+ [inner mitochondria] => H+ [mitochondria] + histidine [cytosol] + lysine [mitochondria]
   Genes: SLC25A2
   Evidence: PMID 14598172 Closed in the default model.

1065. MAR06313
   H+ [cytosol] + histidine [cytosol] + ornithine [mitochondria] => H+ [mitochondria] + histidine [mitochondria] + ornithine [cytosol]
   Genes: SLC25A15 or SLC25A2
   Evidence: PMID 14598172 Closed in the default model.

1066. MAR06314
   histidine [mitochondria] + ornithine [cytosol] + H+ [inner mitochondria] => H+ [mitochondria] + histidine [cytosol] + ornithine [mitochondria]
   Genes: SLC25A15 or SLC25A2
   Evidence: PMID 14598172 Closed in the default model.

1067. MAR06325
   histidine [cytosol] + H+ [inner mitochondria] => H+ [mitochondria] + histidine [mitochondria]
   Genes: SLC25A2 Closed in the default model.

1068. MAR06326
   histidine [mitochondria] + H+ [inner mitochondria] => H+ [mitochondria] + histidine [cytosol]
   Genes: SLC25A2
   Evidence: PMID 14598172, 8132483 Closed in the default model.

1069. MAR05105
   H+ [cytosol] + ornithine [mitochondria] => H+ [mitochondria] + ornithine [cytosol]
   Genes: SLC25A15 or SLC25A2
   Evidence: PMID 14598172, 8132483 Closed in the default model.

1070. MAR05844
   Na+ [extracellular] + ornithine [cytosol] + serine [extracellular] => Na+ [cytosol] + ornithine [extracellular] + serine [cytosol]
   Genes: SLC7A6
   Evidence: PMID 14770309, 14770310

1071. MAR05094
   ornithine [extracellular] => ornithine [cytosol]
   Genes: SLC7A2 or SLC38A4 or SLC7A1 or SLC7A3
   Evidence: PMID 14770310, 11004451, 15465786, 16082501, 17466261, 7718542, 10049700, 10072483, 10391915, 10574970, 11311135, 11389679, 11557028, 11564694, 11742812, 11827462, 12117417, 12824232, 14574404, 7690540, 9751058, 9759917, 12883891, 16288981, 1904693, 4424190, 6432599, 9868191 Closed in the default model.

1072. MAR05849
   methionine [extracellular] + Na+ [extracellular] + ornithine [cytosol] => methionine [cytosol] + Na+ [cytosol] + ornithine [extracellular]
   Genes: SLC7A6
   Evidence: PMID 14770309, 14770310

1073. MAR05512
   methionine [cytosol] + tryptophan [extracellular] => methionine [extracellular] + tryptophan [cytosol]
   Genes: SLC7A5
   Evidence: PMID 14770309, 14770310 Closed in the default model.

1074. MAR05522
   isoleucine [cytosol] + methionine [extracellular] => isoleucine [extracellular] + methionine [cytosol]
   Genes: SLC7A5
   Evidence: PMID 14770309, 14770310 Closed in the default model.

1075. MAR05813
   alanine [cytosol] + isoleucine [extracellular] + Na+ [extracellular] => alanine [extracellular] + isoleucine [cytosol] + Na+ [cytosol]
   Genes: SLC7A6
   Evidence: PMID 14770309, 14770310

1076. MAR05511
   isoleucine [cytosol] + serine [extracellular] => isoleucine [extracellular] + serine [cytosol]
   Genes: SLC7A5
   Evidence: PMID 14770309, 14770310 Closed in the default model.

1077. MAR05814
   glutamine [cytosol] + isoleucine [extracellular] + Na+ [extracellular] => glutamine [extracellular] + isoleucine [cytosol] + Na+ [cytosol]
   Genes: SLC7A6
   Evidence: PMID 14770309, 14770310

1078. MAR05532
   isoleucine [cytosol] + tryptophan [extracellular] => isoleucine [extracellular] + tryptophan [cytosol]
   Genes: SLC7A5 or ABCA1
   Evidence: PMID 14770309, 14770310 Closed in the default model.

1079. MAR05815
   isoleucine [extracellular] + Na+ [extracellular] + serine [cytosol] => isoleucine [cytosol] + Na+ [cytosol] + serine [extracellular]
   Genes: SLC7A6
   Evidence: PMID 14770309, 14770310

1080. MAR05541
   isoleucine [cytosol] + phenylalanine [extracellular] => isoleucine [extracellular] + phenylalanine [cytosol]
   Genes: SLC7A5 or ABCA1
   Evidence: PMID 14770309, 14770310 Closed in the default model.

1081. MAR05816
   isoleucine [extracellular] + methionine [cytosol] + Na+ [extracellular] => isoleucine [cytosol] + methionine [extracellular] + Na+ [cytosol]
   Genes: SLC7A6
   Evidence: PMID 14770309, 14770310

1082. MAR05549
   isoleucine [cytosol] + tyrosine [extracellular] => isoleucine [extracellular] + tyrosine [cytosol]
   Genes: SLC7A5
   Evidence: PMID 14770309, 14770310 Closed in the default model.

1083. MAR05817
   isoleucine [extracellular] + Na+ [extracellular] + tryptophan [cytosol] => isoleucine [cytosol] + Na+ [cytosol] + tryptophan [extracellular]
   Genes: SLC7A6
   Evidence: PMID 14770309, 14770310

1084. MAR05567
   isoleucine [cytosol] + proline [extracellular] => isoleucine [extracellular] + proline [cytosol]
   Genes: SLC7A5
   Evidence: PMID 14770309, 14770310 Closed in the default model.

1085. MAR05818
   isoleucine [extracellular] + Na+ [extracellular] + phenylalanine [cytosol] => isoleucine [cytosol] + Na+ [cytosol] + phenylalanine [extracellular]
   Genes: SLC7A6
   Evidence: PMID 14770309, 14770310

1086. MAR05574
   isoleucine [cytosol] + valine [extracellular] => isoleucine [extracellular] + valine [cytosol]
   Genes: SLC7A5
   Evidence: PMID 14770309, 14770310 Closed in the default model.

1087. MAR05819
   isoleucine [extracellular] + Na+ [extracellular] + tyrosine [cytosol] => isoleucine [cytosol] + Na+ [cytosol] + tyrosine [extracellular]
   Genes: SLC7A6
   Evidence: PMID 14770309, 14770310

1088. MAR05576
   isoleucine [cytosol] + threonine [extracellular] => isoleucine [extracellular] + threonine [cytosol]
   Genes: SLC7A5
   Evidence: PMID 14770309, 14770310 Closed in the default model.

1089. MAR05821
   isoleucine [extracellular] + leucine [cytosol] + Na+ [extracellular] => isoleucine [cytosol] + leucine [extracellular] + Na+ [cytosol]
   Genes: SLC7A6
   Evidence: PMID 14770309, 14770310

1090. MAR05646
   isoleucine [cytosol] + Na+ [extracellular] + serine [extracellular] => isoleucine [extracellular] + Na+ [cytosol] + serine [cytosol]
   Genes: SLC7A6 or SLC7A5
   Evidence: PMID 14770309, 14770310 Closed in the default model.

1091. MAR05822
   isoleucine [extracellular] + Na+ [extracellular] + proline [cytosol] => isoleucine [cytosol] + Na+ [cytosol] + proline [extracellular]
   Genes: SLC7A6
   Evidence: PMID 14770309, 14770310

1092. MAR05661
   isoleucine [cytosol] + methionine [extracellular] + Na+ [extracellular] => isoleucine [extracellular] + methionine [cytosol] + Na+ [cytosol]
   Genes: SLC7A6 or SLC7A5
   Evidence: PMID 14770309, 14770310 Closed in the default model.

1093. MAR05823
   asparagine [cytosol] + isoleucine [extracellular] + Na+ [extracellular] => asparagine [extracellular] + isoleucine [cytosol] + Na+ [cytosol]
   Genes: SLC7A6
   Evidence: PMID 14770309, 14770310

1094. MAR05676
   isoleucine [cytosol] + Na+ [extracellular] + tryptophan [extracellular] => isoleucine [extracellular] + Na+ [cytosol] + tryptophan [cytosol]
   Genes: SLC7A6 or SLC7A5
   Evidence: PMID 14770309, 14770310 Closed in the default model.

1095. MAR05824
   isoleucine [extracellular] + Na+ [extracellular] + valine [cytosol] => isoleucine [cytosol] + Na+ [cytosol] + valine [extracellular]
   Genes: SLC7A6
   Evidence: PMID 14770309, 14770310

1096. MAR05691
   isoleucine [cytosol] + Na+ [extracellular] + phenylalanine [extracellular] => isoleucine [extracellular] + Na+ [cytosol] + phenylalanine [cytosol]
   Genes: SLC7A6
   Evidence: PMID 14770309, 14770310

1097. MAR05825
   isoleucine [extracellular] + Na+ [extracellular] + threonine [cytosol] => isoleucine [cytosol] + Na+ [cytosol] + threonine [extracellular]
   Genes: SLC7A6
   Evidence: PMID 14770309, 14770310

1098. MAR05706
   isoleucine [cytosol] + Na+ [extracellular] + tyrosine [extracellular] => isoleucine [extracellular] + Na+ [cytosol] + tyrosine [cytosol]
   Genes: SLC7A6
   Evidence: PMID 14770309, 14770310

1099. MAR05826
   homoserine [cytosol] + isoleucine [extracellular] + Na+ [extracellular] => homoserine [extracellular] + isoleucine [cytosol] + Na+ [cytosol]
   Genes: SLC7A6
   Evidence: PMID 14770309, 14770310

1100. MAR06379
   homoserine [extracellular] + Na+ [extracellular] => homoserine [cytosol] + Na+ [cytosol]
   Genes: SLC7A2 or SLC7A1 or SLC7A3
   Evidence: PMID 12845534, 10823827, 11452978, 15632147 Closed in the default model.

1101. MAR05750
   homoserine [cytosol] + Na+ [extracellular] + proline [extracellular] => homoserine [extracellular] + Na+ [cytosol] + proline [cytosol]
   Genes: SLC7A6
   Evidence: PMID 14770309, 14770310

1102. MAR06383
   H+ [cytosol] + homoserine [extracellular] + Na+ [extracellular] => H+ [extracellular] + homoserine [cytosol] + Na+ [cytosol]
   Genes: SLC7A2 or SLC7A1 or SLC7A3
   Evidence: PMID 12845534 Closed in the default model.

1103. MAR05780
   homoserine [cytosol] + Na+ [extracellular] + valine [extracellular] => homoserine [extracellular] + Na+ [cytosol] + valine [cytosol]
   Genes: SLC7A6
   Evidence: PMID 14770309, 14770310

1104. MAR05089
   valine [cytosol] => valine [extracellular]
   Genes: (SLC7A8 and SLC3A2) or SLC7A2 or SLC7A5 or SLC36A1 or SLC7A1 or SLC43A1 or SLC7A7 or SLC7A3 or SLC43A2
   Evidence: PMID 12930836, 16288981, 911815, 10049700, 10574970, 11389679, 11557028, 11564694, 12824232, 14574404 Closed in the default model.

1105. MAR05314
   Na+ [extracellular] + valine [extracellular] => Na+ [cytosol] + valine [cytosol]
   Genes: SLC6A15 or SLC6A19 or SLC6A14
   Evidence: PMID 12930836, 17322374 Closed in the default model.

1106. MAR05643
   Na+ [extracellular] + serine [extracellular] + valine [cytosol] => Na+ [cytosol] + serine [cytosol] + valine [extracellular]
   Genes: SLC7A6 or SLC7A5
   Evidence: PMID 14770309, 14770310 Closed in the default model.

1107. MAR05508
   serine [cytosol] + valine [extracellular] => serine [extracellular] + valine [cytosol]
   Genes: SLC7A5
   Evidence: PMID 14770309, 14770310 Closed in the default model.

1108. MAR05502
   phenylalanine [cytosol] + serine [extracellular] => phenylalanine [extracellular] + serine [cytosol]
   Genes: SLC7A5
   Evidence: PMID 14770309, 14770310 Closed in the default model.

1109. MAR05319
   Na+ [extracellular] + phenylalanine [extracellular] => Na+ [cytosol] + phenylalanine [cytosol]
   Genes: SLC7A2 or SLC38A1 or SLC38A2 or SLC38A4 or SLC7A1 or SLC7A3 or SLC6A19 or SLC6A14 Closed in the default model.

1110. MAR05082
   phenylalanine [cytosol] => phenylalanine [extracellular]
   Genes: (SLC7A8 and SLC3A2) or SLC7A2 or SLC7A5 or SLC16A10 or SLC36A1 or SLC7A1 or SLC43A1 or SLC7A7 or SLC7A3 or SLC43A2
   Evidence: PMID 12930836, 16288981, 911815, 10049700, 10574970, 11389679, 11557028, 11564694, 12824232, 14574404 Closed in the default model.

1111. MAR05513
   methionine [cytosol] + phenylalanine [extracellular] => methionine [extracellular] + phenylalanine [cytosol]
   Genes: SLC7A5
   Evidence: PMID 14770309, 14770310 Closed in the default model.

1112. MAR05650
   methionine [extracellular] + Na+ [extracellular] + serine [cytosol] => methionine [cytosol] + Na+ [cytosol] + serine [extracellular]
   Genes: SLC7A6 or SLC7A5
   Evidence: PMID 14770309, 14770310 Closed in the default model.

1113. MAR05514
   methionine [cytosol] + tyrosine [extracellular] => methionine [extracellular] + tyrosine [cytosol]
   Genes: SLC7A5
   Evidence: PMID 14770309, 14770310 Closed in the default model.

1114. MAR05651
   methionine [extracellular] + Na+ [extracellular] + tryptophan [cytosol] => methionine [cytosol] + Na+ [cytosol] + tryptophan [extracellular]
   Genes: SLC7A6 or SLC7A5
   Evidence: PMID 14770309, 14770310 Closed in the default model.

1115. MAR05517
   methionine [cytosol] + proline [extracellular] => methionine [extracellular] + proline [cytosol]
   Genes: SLC7A5
   Evidence: PMID 14770309, 14770310 Closed in the default model.

1116. MAR05652
   methionine [extracellular] + Na+ [extracellular] + phenylalanine [cytosol] => methionine [cytosol] + Na+ [cytosol] + phenylalanine [extracellular]
   Genes: SLC7A6 or SLC7A5
   Evidence: PMID 14770309, 14770310 Closed in the default model.

1117. MAR05519
   methionine [cytosol] + valine [extracellular] => methionine [extracellular] + valine [cytosol]
   Genes: SLC7A5
   Evidence: PMID 14770309, 14770310 Closed in the default model.

1118. MAR05653
   methionine [extracellular] + Na+ [extracellular] + tyrosine [cytosol] => methionine [cytosol] + Na+ [cytosol] + tyrosine [extracellular]
   Genes: SLC7A6 or SLC7A5
   Evidence: PMID 14770309, 14770310 Closed in the default model.

1119. MAR05520
   methionine [cytosol] + threonine [extracellular] => methionine [extracellular] + threonine [cytosol]
   Genes: SLC7A5
   Evidence: PMID 14770309, 14770310 Closed in the default model.

1120. MAR05655
   leucine [cytosol] + methionine [extracellular] + Na+ [extracellular] => leucine [extracellular] + methionine [cytosol] + Na+ [cytosol]
   Genes: SLC7A6 or SLC7A5
   Evidence: PMID 14770309, 14770310 Closed in the default model.

1121. MAR05725
   leucine [extracellular] + Na+ [extracellular] + serine [cytosol] => leucine [cytosol] + Na+ [cytosol] + serine [extracellular]
   Genes: SLC7A6
   Evidence: PMID 14770309, 14770310

1122. MAR05535
   leucine [cytosol] + phenylalanine [extracellular] => leucine [extracellular] + phenylalanine [cytosol]
   Genes: SLC7A5 or ABCA1
   Evidence: PMID 14770309, 14770310 Closed in the default model.

1123. MAR05726
   leucine [extracellular] + methionine [cytosol] + Na+ [extracellular] => leucine [cytosol] + methionine [extracellular] + Na+ [cytosol]
   Genes: SLC7A6
   Evidence: PMID 14770309, 14770310

1124. MAR05543
   leucine [cytosol] + tyrosine [extracellular] => leucine [extracellular] + tyrosine [cytosol]
   Genes: SLC7A5
   Evidence: PMID 14770309, 14770310 Closed in the default model.

1125. MAR05727
   leucine [extracellular] + Na+ [extracellular] + tryptophan [cytosol] => leucine [cytosol] + Na+ [cytosol] + tryptophan [extracellular]
   Genes: SLC7A6
   Evidence: PMID 14770309, 14770310

1126. MAR05557
   leucine [cytosol] + proline [extracellular] => leucine [extracellular] + proline [cytosol]
   Genes: SLC7A5
   Evidence: PMID 14770309, 14770310 Closed in the default model.

1127. MAR05728
   leucine [extracellular] + Na+ [extracellular] + phenylalanine [cytosol] => leucine [cytosol] + Na+ [cytosol] + phenylalanine [extracellular]
   Genes: SLC7A6
   Evidence: PMID 14770309, 14770310

1128. MAR05559
   leucine [cytosol] + valine [extracellular] => leucine [extracellular] + valine [cytosol]
   Genes: SLC7A5
   Evidence: PMID 14770309, 14770310 Closed in the default model.

1129. MAR05729
   leucine [extracellular] + Na+ [extracellular] + tyrosine [cytosol] => leucine [cytosol] + Na+ [cytosol] + tyrosine [extracellular]
   Genes: SLC7A6
   Evidence: PMID 14770309, 14770310

1130. MAR05560
   leucine [cytosol] + threonine [extracellular] => leucine [extracellular] + threonine [cytosol]
   Genes: SLC7A5
   Evidence: PMID 14770309, 14770310 Closed in the default model.

1131. MAR05731
   leucine [extracellular] + Na+ [extracellular] + proline [cytosol] => leucine [cytosol] + Na+ [cytosol] + proline [extracellular]
   Genes: SLC7A6
   Evidence: PMID 14770309, 14770310

1132. MAR05640
   leucine [cytosol] + Na+ [extracellular] + serine [extracellular] => leucine [extracellular] + Na+ [cytosol] + serine [cytosol]
   Genes: SLC7A6 or SLC7A5
   Evidence: PMID 14770309, 14770310 Closed in the default model.

1133. MAR05733
   leucine [extracellular] + Na+ [extracellular] + valine [cytosol] => leucine [cytosol] + Na+ [cytosol] + valine [extracellular]
   Genes: SLC7A6
   Evidence: PMID 14770309, 14770310

1134. MAR05670
   leucine [cytosol] + Na+ [extracellular] + tryptophan [extracellular] => leucine [extracellular] + Na+ [cytosol] + tryptophan [cytosol]
   Genes: SLC7A6 or SLC7A5
   Evidence: PMID 14770309, 14770310 Closed in the default model.

1135. MAR05734
   leucine [extracellular] + Na+ [extracellular] + threonine [cytosol] => leucine [cytosol] + Na+ [cytosol] + threonine [extracellular]
   Genes: SLC7A6
   Evidence: PMID 14770309, 14770310

1136. MAR05685
   leucine [cytosol] + Na+ [extracellular] + phenylalanine [extracellular] => leucine [extracellular] + Na+ [cytosol] + phenylalanine [cytosol]
   Genes: SLC7A6
   Evidence: PMID 14770309, 14770310

1137. MAR05736
   isoleucine [cytosol] + leucine [extracellular] + Na+ [extracellular] => isoleucine [extracellular] + leucine [cytosol] + Na+ [cytosol]
   Genes: SLC7A6
   Evidence: PMID 14770309, 14770310

1138. MAR05902
   isoleucine [extracellular] + lysine [cytosol] + Na+ [extracellular] => isoleucine [cytosol] + lysine [extracellular] + Na+ [cytosol]
   Genes: SLC7A6
   Evidence: PMID 14770309, 14770310

1139. MAR05751
   isoleucine [cytosol] + Na+ [extracellular] + proline [extracellular] => isoleucine [extracellular] + Na+ [cytosol] + proline [cytosol]
   Genes: SLC7A6
   Evidence: PMID 14770309, 14770310

1140. MAR05904
   isoleucine [extracellular] + Na+ [extracellular] + ornithine [cytosol] => isoleucine [cytosol] + Na+ [cytosol] + ornithine [extracellular]
   Genes: SLC7A6
   Evidence: PMID 14770309, 14770310

1141. MAR05781
   isoleucine [cytosol] + Na+ [extracellular] + valine [extracellular] => isoleucine [extracellular] + Na+ [cytosol] + valine [cytosol]
   Genes: SLC7A6
   Evidence: PMID 14770309, 14770310

1142. MAR09594
   chloride [extracellular] + isoleucine [extracellular] + 2 Na+ [extracellular] => chloride [cytosol] + isoleucine [cytosol] + 2 Na+ [cytosol]
   Genes: SLC6A9 or SLC6A14 Closed in the default model.

1143. MAR05796
   isoleucine [cytosol] + Na+ [extracellular] + threonine [extracellular] => isoleucine [extracellular] + Na+ [cytosol] + threonine [cytosol]
   Genes: SLC7A6
   Evidence: PMID 14770309, 14770310

1144. Iso-Leucine Transport by B0At3
   chloride [extracellular] + isoleucine [extracellular] + Na+ [extracellular] => chloride [cytosol] + isoleucine [cytosol] + Na+ [cytosol]
   Genes: CLTRN and SLC6A18 Closed in the default model.

1145. MAR05922
   isoleucine [cytosol] + lysine [extracellular] => isoleucine [extracellular] + lysine [cytosol]
   Genes: SLC7A9 and SLC7A6 and SLC3A1
   Evidence: PMID 14770309, 14770310 Closed in the default model.

1146. MAR05877
   lysine [cytosol] + Na+ [extracellular] + proline [extracellular] => lysine [extracellular] + Na+ [cytosol] + proline [cytosol]
   Genes: SLC7A6
   Evidence: PMID 14770309, 14770310